Butanoate metabolism in Pseudomonas aeruginosa UCBPP-PA14
Subsystem of denitrification_NO_state (tracykuper/mimics), a genome-scale metabolic model of Pseudomonas aeruginosa UCBPP-PA14. It holds 6 reactions and 10 genes.

- FAD + Succinate → Fumarate + FADH2 in the default. Succinate:(acceptor) oxidoreductase (EC 1.3.5.1, 1.3.99.1), encoded by sdhC and sdhD and sdhA and sdhB. *JAB 06/27/14 - correct cofactors according to Fuhrer and Sauer; *JAB 01/31/14 - switched reaction directionality according to MetaCyc
- NADP + (S)-3-Hydroxybutyryl-CoA ⇌ NADPH + H+ + Acetoacetyl-CoA in the default. (S)-3-Hydroxybutanoyl-CoA:NADP+ oxidoreductase (EC 1.1.1.157), encoded by paaH or paaH. *DDP 06/09/20 updated GPR, previously was wrong gene (PA14_53950) *JAB 12/19/13 from iBsu1103: Bsu2414, Bsu gene mappings are wrong (peg to locus tag is offset somewhere, but gene identifiers and start sequence location seems to match)
- Succinate + Acetoacetyl-CoA → Succinyl-CoA + Acetoacetate in the default. OCOAT1 (EC 2.8.3.5), encoded by scoA.
- ATP + CoA + H+ + Acetoacetate → PPi + AMP + Acetoacetyl-CoA in the default. acetoacetyl-CoAsynthetase (EC 6.2.1.16), encoded by acsA.
- HMG-CoA ⇌ Acetyl-CoA + Acetoacetate in the default. HMGL (EC 4.1.3.4), encoded by gnyL.
- (S)-3-Hydroxybutyryl-CoA ⇌ H2O + Crotonyl-CoA in the default. 3-hydroxyacyl-CoA dehydratase (3-hydroxybutanoyl-CoA) (EC 4.2.1.17, 4.2.1.55), encoded by PA14_41950 or PA14_68530. *JAB 12/19/13 from iBsu1103: Bsu1716|Bsu2850, Bsu gene mappings are wrong (peg to locus tag is offset somewhere, but gene identifiers and start sequence location seems to match)